One subsystem of BT (cumbof/muODE), a genome-scale metabolic model of an organism or community that the file does not name: 6 reactions and 5 genes.

1. D-glucose-6-phosphate aldose-ketose-isomerase, EC 5.3.1.9
   D-glucose-6-phosphate ⇌ D-fructose-6-phosphate  (cytosol)
   Genes: CP092641_1_1111 or CP092641_1_2006 or CP092641_1_4873
   KEGG R00771; MetaNetX MNXR106678

2. beta-D-Glucose 6-phosphate ketol-isomerase, EC 5.3.1.9
   beta-D-Glucose 6-phosphate ⇌ D-fructose-6-phosphate  (cytosol)
   Genes: CP092641_1_1111 or CP092641_1_2006 or CP092641_1_4873

3. D-Mannose 6-phosphate 1,6-phosphomutase, EC 5.4.2.8
   D-mannose-6-phosphate ⇌ D-Mannose1-phosphate  (cytosol)
   Genes: CP092641_1_4283
   KEGG R01818; MetaNetX MNXR101729

4. GTP:alpha-D-mannose-1-phosphate guanylyltransferase, EC 2.7.7.13
   GTP + D-Mannose1-phosphate → PPi + GDP-mannose  (cytosol)
   Genes: CP092641_1_641
   KEGG R00885; MetaNetX MNXR101375

5. alpha-D-Glucose 6-phosphate ketol-isomerase, EC 5.3.1.9
   D-glucose-6-phosphate ⇌ beta-D-Glucose 6-phosphate  (cytosol)
   Genes: CP092641_1_1111 or CP092641_1_2006 or CP092641_1_4873

6. alpha-D-Glucose 6-phosphate ketol-isomerase, EC 5.3.1.9
   6-O-phosphonato-alpha-D-glucopyranose ⇌ 6-O-phosphonato-beta-D-fructofuranose  (cytosol)
   Genes: CP092641_1_1111 or CP092641_1_2006 or CP092641_1_4873

Genes: CP092641_1_1111, CP092641_1_2006, CP092641_1_4873, CP092641_1_641, CP092641_1_4283

Subsystem: GDP-mannose biosynthesis